One subsystem of DrugDeletion (sysbiolux/ISB705MetabolicNetworkModeling), a genome-scale metabolic model of Homo sapiens: 18 reactions and 6 genes.

1. Abo Blood Group (Transferase A, Alpha 1-3-N-Acetylgalactosaminyltransferase, EC 2.6.1.39
   Type Ih Glycolipid + Uridine-5'-Diphosphate-N-Acetyl-D-Galactosamine → Proton + Uridine Diphosphate + Type Ia Glycolipid  (Golgi apparatus)
   Genes: ABO
   Evidence: PMID 11421346, 12198488, 2121736

2. Fucosyltransferase 3 (Galactoside 3 (4)-L-Fucosyltransferase, Lewis Blood Group Included) 1, EC 2.4.1.65
   Type Ia Glycolipid + Guanosine-5'-Diphosphate-L-Fucose → Proton + Guanosine-5'-Diphosphate + (Gal)2 (GalNac)1 (Glc)1 (GlcNac)1 (LFuc)2 (Cer)1  (Golgi apparatus)
   Genes: FUT3
   Evidence: PMID 12424536, 12493760, 1977660

3. Abo Blood Group (Transferase A, Alpha 1-3-N-Acetylgalactosaminyltransferase
   Uridine-5'-Diphosphate-D-Galactose + Type Ih Glycolipid → Proton + Uridine Diphosphate + Gal-Alpha1->3(Fuc-Alpha1->2)Gal-Beta1->3GlcNac-Beta1->3LacCer  (Golgi apparatus)
   Genes: ABO
   Evidence: PMID 11421346, 12198488, 2121736

4. Abo Blood Group (Transferase A, Alpha 1-3-N-Acetylgalactosaminyltransferase
   Uridine-5'-Diphosphate-N-Acetyl-D-Galactosamine + Type Iiih Glycolipid → Proton + Uridine Diphosphate + Type Iiia Glycolipid  (Golgi apparatus)
   Genes: ABO
   Evidence: PMID 11421346, 12198488, 2121736

5. UDP-GlcNac:Betagal Beta-1, 3-N-Acetylglucosaminyltransferase 3, Golgi Apparatus
   Uridine-5'-Diphosphate-D-Galactose + N-Acetyl-D-Glucosaminyl-1,3-Beta-D-Galactosyl-1,4-N-Acetyl-Beta-D-Glucosaminyl-1,3-Beta-D-Galactosyl-1,4-Beta-D-Glucosylceramide → Proton + Uridine Diphosphate + Nlc6Cer  (Golgi apparatus)
   Genes: B3GNT3
   Evidence: PMID 10072769

6. Galactoside 2-Alpha-L-Fucosyltransferase 1, EC 2.4.1.69
   Nlc6Cer + Guanosine-5'-Diphosphate-L-Fucose → Proton + Vi2Fuc-Nlc6 + Guanosine-5'-Diphosphate  (Golgi apparatus)
   Genes: FUT1
   Evidence: PMID 2118655

7. Abo Blood Group (Transferase A, Alpha 1-3-N-Acetylgalactosaminyltransferase
   Uridine-5'-Diphosphate-D-Galactose + Vi2Fuc-Nlc6 → Proton + Uridine Diphosphate + (Gal)4 (Glc)1 (GlcNac)2 (LFuc)1 (Cer)1  (Golgi apparatus)
   Genes: ABO
   Evidence: PMID 11421346, 12198488, 2121736

8. Alpha- (1, 3)-Fucosyltransferase, EC 2.4.1.152
   Vi2Fuc-Nlc6 + Guanosine-5'-Diphosphate-L-Fucose → Proton + Guanosine-5'-Diphosphate + (Gal)3 (Glc)1 (GlcNac)2 (LFuc)2 (Cer)1  (Golgi apparatus)
   Genes: FUT9
   Evidence: PMID 10386598

9. UDP-GlcNac:Betagal Beta-1, 3-N-Acetylglucosaminyltransferase 3, Golgi Apparatus
   Uridine-5'-Diphosphate-D-Galactose + (Gal)3 (GalNac)1 (Glc)1 (GlcNac)2 (LFuc)1 (Cer)1 → Proton + Uridine Diphosphate + (Gal)4 (GalNac)1 (Glc)1 (GlcNac)2 (LFuc)1 (Cer)1  (Golgi apparatus)
   Genes: B3GNT3
   Evidence: PMID 10072769

10. Galactoside 2-Alpha-L-Fucosyltransferase 1, EC 2.4.1.69
   (Gal)4 (GalNac)1 (Glc)1 (GlcNac)2 (LFuc)1 (Cer)1 + Guanosine-5'-Diphosphate-L-Fucose → Proton + (Gal)4 (GalNac)1 (Glc)1 (GlcNac)2 (LFuc)2 (Cer)1 + Guanosine-5'-Diphosphate  (Golgi apparatus)
   Genes: FUT1
   Evidence: PMID 2118655

11. UDP-GlcNac:Betagal Beta-1, 3-N-Acetylglucosaminyltransferase 5
   Galactosyl Glucosyl Ceramide + Uridine-5'-Diphosphate-N-Acetyl-Alpha-D-Glucosamine → Proton + Uridine Diphosphate + Lactotriaosylceramide  (Golgi apparatus)
   Genes: B3GNT5

12. Galactoside 2-Alpha-L-Fucosyltransferase 1, EC 2.4.1.69
   Lactoneotetraosylceramide + Guanosine-5'-Diphosphate-L-Fucose → Proton + Type Iih Glycolipid + Guanosine-5'-Diphosphate  (Golgi apparatus)
   Genes: FUT1
   Evidence: PMID 2118655

13. Abo Blood Group (Transferase A, Alpha 1-3-N-Acetylgalactosaminyltransferase
   Uridine-5'-Diphosphate-D-Galactose + Type Iih Glycolipid → Proton + Uridine Diphosphate + (Gal)3 (Glc)1 (GlcNac)1 (LFuc)1 (Cer)1  (Golgi apparatus)
   Genes: ABO
   Evidence: PMID 11421346, 12198488, 2121736

14. Abo Blood Group (Transferase A, Alpha 1-3-N-Acetylgalactosaminyltransferase
   Uridine-5'-Diphosphate-N-Acetyl-D-Galactosamine + Type Iih Glycolipid → Proton + Uridine Diphosphate + (Gal)2 (GalNac)1 (Glc)1 (GlcNac)1 (LFuc)1 (Cer)1  (Golgi apparatus)
   Genes: ABO
   Evidence: PMID 11421346, 12198488, 2121736

15. UDP-GlcNac:Betagal Beta-1, 3-N-Acetylglucosaminyltransferase 3, Golgi Apparatus, EC 2.4.1.86
   Uridine-5'-Diphosphate-D-Galactose + (Gal)2 (GalNac)1 (Glc)1 (GlcNac)1 (LFuc)1 (Cer)1 → Proton + Uridine Diphosphate + (Gal)3 (GalNac)1 (Glc)1 (GlcNac)1 (LFuc)1 (Cer)1  (Golgi apparatus)
   Genes: B3GNT3
   Evidence: PMID 10072769

16. Galactoside 2-Alpha-L-Fucosyltransferase 1, EC 2.4.1.69
   I-Antigen + 2 Guanosine-5'-Diphosphate-L-Fucose → 2 Proton + (Gal)4 (Glc)1 (GlcNac)3 (LFuc)2 (Cer)1 + 2 Guanosine-5'-Diphosphate  (Golgi apparatus)
   Genes: FUT1
   Evidence: PMID 2118655

17. Fucosyltransferase 3 (Galactoside 3 (4)-L-Fucosyltransferase, Lewis Blood Group Included) 1, EC 2.4.1.65
   Type Ih Glycolipid + Guanosine-5'-Diphosphate-L-Fucose → Proton + Guanosine-5'-Diphosphate + Leb Glycolipid  (Golgi apparatus)
   Genes: FUT3
   Evidence: PMID 12424536, 12493760, 1977660

18. Alpha- (1, 3)-Fucosyltransferase, EC 2.4.1.152
   Nlc8Cer + Guanosine-5'-Diphosphate-L-Fucose → Proton + Guanosine-5'-Diphosphate + (Gal)4 (Glc)1 (GlcNac)3 (LFuc)1 (Cer)1  (Golgi apparatus)
   Genes: FUT9
   Evidence: PMID 10386598

Genes: ABO, B3GNT3, B3GNT5, FUT1, FUT3, FUT9

Subsystem: Blood group synthesis